Pathway: 2-Oxocarboxylic acid metabolism - Geosporobacter ferrireducens
KEGG pathway gfe01210
Organism: Geosporobacter ferrireducens (Prokaryotes > Bacteria > Clostridia > Geosporobacter)
Projected from a reference pathway through KEGG orthologs, so not all of it need apply to this organism.
Class: Pathway map

2-Oxocarboxylic acids, also called 2-oxo acids and alpha-keto acids, are the most elementary set of metabolites that includes pyruvate (2-oxopropanoate), 2-oxobutanoate, oxaloacetate (2-oxosuccinate) and 2-oxoglutarate. This diagram illustrates the architecture of chain extension and modification reaction modules for 2-oxocarboxylic acids. The chain extension module RM001 is a tricarboxylic pathway where acetyl-CoA derived carbon is used to extend the chain length by one. The chain modification modules RM002 (including RM032) and RM033, together with a reductive amination step (RC00006 or RC00036), generate basic and branched-chain amino acids, respectively. The modification module RM030 is used in the biosynthesis of glucosinolates, a class of plant secondary metabolites, for conversion to oxime followed by addition of thio-glucose moiety. Furthermore, the chain extension from 2-oxoadipate to 2-oxosuberate is followed by coenzyme B biosynthesis in methonogenic archaea.

Valine/isoleucine biosynthesis, pyruvate => valine / 2-oxobutanoate => isoleucine (module M00019, complete in this genome):
1) Pyruvate => (S)-2-Acetolactate. (S)-2-Acetolactate + CO2 <=> 2 Pyruvate (R00226, EC 2.2.1.6). Catalysed by acetolactate synthase I/II/III large subunit: Gferi_05560, Gferi_13455, Gferi_15720, Gferi_19475; acetolactate synthase I/III small subunit: Gferi_05575, Gferi_15725.
2) (S)-2-Acetolactate <=> 3-Hydroxy-3-methyl-2-oxobutanoic acid (R05071, EC 1.1.1.86). Catalysed by ketol-acid reductoisomerase: Gferi_05570.
3) 3-Hydroxy-3-methyl-2-oxobutanoic acid => (R)-2,3-Dihydroxy-3-methylbutanoate. (R)-2,3-Dihydroxy-3-methylbutanoate + NADP+ <=> 3-Hydroxy-3-methyl-2-oxobutanoic acid + NADPH + H+ (R04440, EC 1.1.1.86). Catalysed by ketol-acid reductoisomerase: Gferi_05570.
* Alternative to steps 2-3: (S)-2-Acetolactate => (R)-2,3-Dihydroxy-3-methylbutanoate. (R)-2,3-Dihydroxy-3-methylbutanoate + NADP+ <=> (S)-2-Acetolactate + NADPH + H+ (R04439, EC 1.1.1.86). Catalysed by ketol-acid reductoisomerase: Gferi_05570.
4) (R)-2,3-Dihydroxy-3-methylbutanoate => 3-Methyl-2-oxobutanoic acid. (R)-2,3-Dihydroxy-3-methylbutanoate <=> 3-Methyl-2-oxobutanoic acid + H2O (R04441, EC 4.2.1.9). Catalysed by dihydroxy-acid dehydratase: Gferi_05565, Gferi_14400.
5) 3-Methyl-2-oxobutanoic acid <=> L-Valine. L-Valine + 2-Oxoglutarate <=> 3-Methyl-2-oxobutanoic acid + L-Glutamate (R01214, EC 2.6.1.42). Catalysed by branched-chain amino acid aminotransferase: Gferi_07335, Gferi_20615, Gferi_25405.
6) New starting compound: 2-Oxobutanoate => (S)-2-Aceto-2-hydroxybutanoate. Pyruvate + 2-Oxobutanoate <=> (S)-2-Aceto-2-hydroxybutanoate + CO2 (R08648, EC 2.2.1.6). Catalysed by acetolactate synthase I/II/III large subunit: Gferi_05560, Gferi_13455, Gferi_15720, Gferi_19475; acetolactate synthase I/III small subunit: Gferi_05575, Gferi_15725.
7) (S)-2-Aceto-2-hydroxybutanoate <=> (R)-3-Hydroxy-3-methyl-2-oxopentanoate (R05069, EC 1.1.1.86). Catalysed by ketol-acid reductoisomerase: Gferi_05570.
8) (R)-3-Hydroxy-3-methyl-2-oxopentanoate => (R)-2,3-Dihydroxy-3-methylpentanoate. (R)-2,3-Dihydroxy-3-methylpentanoate + NADP+ <=> (R)-3-Hydroxy-3-methyl-2-oxopentanoate + NADPH + H+ (R05068, EC 1.1.1.86). Catalysed by ketol-acid reductoisomerase: Gferi_05570.
9) (R)-2,3-Dihydroxy-3-methylpentanoate => (S)-3-Methyl-2-oxopentanoic acid. (R)-2,3-Dihydroxy-3-methylpentanoate <=> (S)-3-Methyl-2-oxopentanoic acid + H2O (R05070, EC 4.2.1.9). Catalysed by dihydroxy-acid dehydratase: Gferi_05565, Gferi_14400.
10) (S)-3-Methyl-2-oxopentanoic acid <=> L-Isoleucine. L-Isoleucine + 2-Oxoglutarate <=> (S)-3-Methyl-2-oxopentanoic acid + L-Glutamate (R02199, EC 2.6.1.42). Catalysed by branched-chain amino acid aminotransferase: Gferi_07335, Gferi_20615, Gferi_25405.

Ornithine biosynthesis, glutamate => ornithine (module M00028, complete in this genome):
1) L-Glutamate => N-Acetyl-L-glutamate. Acetyl-CoA + L-Glutamate <=> CoA + N-Acetyl-L-glutamate (R00259, EC 2.3.1.1). Catalysed by glutamate N-acetyltransferase / amino-acid N-acetyltransferase: Gferi_12830; N-acetylglutamate synthase: Gferi_19440.
2) N-Acetyl-L-glutamate => N-Acetyl-L-glutamate 5-phosphate. ATP + N-Acetyl-L-glutamate <=> ADP + N-Acetyl-L-glutamate 5-phosphate (R02649, EC 2.7.2.8). Catalysed by acetylglutamate kinase: Gferi_12820.
3) N-Acetyl-L-glutamate 5-phosphate => N-Acetyl-L-glutamate 5-semialdehyde. N-Acetyl-L-glutamate 5-semialdehyde + Orthophosphate + NADP+ <=> N-Acetyl-L-glutamate 5-phosphate + NADPH + H+ (R03443, EC 1.2.1.38). Catalysed by N-acetyl-gamma-glutamyl-phosphate reductase: Gferi_12825.
4) N-Acetyl-L-glutamate 5-semialdehyde => N-Acetylornithine. N-Acetylornithine + 2-Oxoglutarate <=> N-Acetyl-L-glutamate 5-semialdehyde + L-Glutamate (R02283, EC 2.6.1.11). Catalysed by acetylornithine/N-succinyldiaminopimelate aminotransferase: Gferi_12815.
5) N-Acetylornithine => L-Ornithine. N-Acetylornithine + H2O <=> Acetate + L-Ornithine (R00669, EC 3.5.1.16). Catalysed by acetylornithine deacetylase: Gferi_03375. Alternatively: N-Acetylornithine + L-Glutamate <=> L-Ornithine + N-Acetyl-L-glutamate (R02282, EC 2.3.1.35). Catalysed by glutamate N-acetyltransferase / amino-acid N-acetyltransferase: Gferi_12830.

Citrate cycle, first carbon oxidation, oxaloacetate => 2-oxoglutarate (module M00010, complete in this genome):
1) Oxaloacetate + Acetyl-CoA => Citrate. Citrate + CoA <=> Acetyl-CoA + H2O + Oxaloacetate (R00351, EC 2.3.3.1, 2.3.3.5). Catalysed by citrate synthase: Gferi_25300.
2) Citrate => Isocitrate. Citrate <=> cis-Aconitate + H2O (R01325, EC 4.2.1.3). Catalysed by aconitate hydratase: Gferi_08425, Gferi_25310. Then: Isocitrate <=> cis-Aconitate + H2O (R01900, EC 4.2.1.3). Catalysed by aconitate hydratase: Gferi_08425, Gferi_25310. Alternatively: Citrate <=> Isocitrate (R01324, EC 4.2.1.3). Catalysed by aconitate hydratase: Gferi_08425, Gferi_25310.
3) Isocitrate => 2-Oxoglutarate. Isocitrate + NAD+ <=> 2-Oxoglutarate + CO2 + NADH + H+ (R00709, EC 1.1.1.41). Catalysed by isocitrate dehydrogenase (NAD+): Gferi_25305.

Leucine biosynthesis, 2-oxoisovalerate => 2-oxoisocaproate (module M00432, complete in this genome):
1) 3-Methyl-2-oxobutanoic acid + Acetyl-CoA => alpha-Isopropylmalate. alpha-Isopropylmalate + CoA <=> Acetyl-CoA + 3-Methyl-2-oxobutanoic acid + H2O (R01213, EC 2.3.3.13). Catalysed by 2-isopropylmalate synthase: Gferi_15730.
2) alpha-Isopropylmalate => (2R,3S)-3-Isopropylmalate. alpha-Isopropylmalate <=> 2-Isopropylmaleate + H2O (R03968, EC 4.2.1.33). Catalysed by 3-isopropylmalate/(R)-2-methylmalate dehydratase large subunit: Gferi_08470, Gferi_15735, Gferi_18205; 3-isopropylmalate/(R)-2-methylmalate dehydratase small subunit: Gferi_08465, Gferi_15740, Gferi_18210. Then: (2R,3S)-3-Isopropylmalate <=> 2-Isopropylmaleate + H2O (R04001, EC 4.2.1.33). Catalysed by 3-isopropylmalate/(R)-2-methylmalate dehydratase large subunit: Gferi_08470, Gferi_15735, Gferi_18205; 3-isopropylmalate/(R)-2-methylmalate dehydratase small subunit: Gferi_08465, Gferi_15740, Gferi_18210.
3) (2R,3S)-3-Isopropylmalate => 4-Methyl-2-oxopentanoate. (2R,3S)-3-Isopropylmalate + NAD+ <=> (2S)-2-Isopropyl-3-oxosuccinate + NADH + H+ (R04426, EC 1.1.1.85). Catalysed by 3-isopropylmalate dehydrogenase: Gferi_15745. Then: 4-Methyl-2-oxopentanoate + CO2 <=> (2S)-2-Isopropyl-3-oxosuccinate (R01652). Non-enzymatic.

Pyruvate oxidation, pyruvate => acetyl-CoA (module M00307, complete in this genome):
1) Pyruvate + Thiamin diphosphate => 2-(alpha-Hydroxyethyl)thiamine diphosphate. Pyruvate + Thiamin diphosphate <=> 2-(alpha-Hydroxyethyl)thiamine diphosphate + CO2 (R00014, EC 1.2.4.1, 2.2.1.6). Catalysed by pyruvate dehydrogenase E1 component subunit alpha: Gferi_16630; pyruvate dehydrogenase E1 component subunit beta: Gferi_16635; acetolactate synthase I/II/III large subunit: Gferi_05560, Gferi_13455, Gferi_15720, Gferi_19475; acetolactate synthase I/III small subunit: Gferi_05575, Gferi_15725.
2) 2-(alpha-Hydroxyethyl)thiamine diphosphate + Enzyme N6-(lipoyl)lysine <=> [Dihydrolipoyllysine-residue acetyltransferase] S-acetyldihydrolipoyllysine + Thiamin diphosphate (R03270, EC 1.2.4.1). Catalysed by pyruvate dehydrogenase E1 component subunit alpha: Gferi_16630; pyruvate dehydrogenase E1 component subunit beta: Gferi_16635.
3) [Dihydrolipoyllysine-residue acetyltransferase] S-acetyldihydrolipoyllysine => Acetyl-CoA + Enzyme N6-(dihydrolipoyl)lysine. Acetyl-CoA + Enzyme N6-(dihydrolipoyl)lysine <=> CoA + [Dihydrolipoyllysine-residue acetyltransferase] S-acetyldihydrolipoyllysine (R02569, EC 2.3.1.12). Catalysed by pyruvate dehydrogenase E2 component (dihydrolipoyllysine-residue acetyltransferase): Gferi_16640, Gferi_17220, Gferi_24895.
* Alternative to steps 1-3: Pyruvate => Acetyl-CoA. Pyruvate + CoA + NAD+ <=> Acetyl-CoA + CO2 + NADH + H+ (R00209, EC 1.2.1.104). Catalysed by pyruvate dehydrogenase E1 component subunit alpha: Gferi_16630; pyruvate dehydrogenase E1 component subunit beta: Gferi_16635; dihydrolipoyl dehydrogenase: Gferi_06340, Gferi_09290, Gferi_16645, Gferi_17225, Gferi_24900; pyruvate dehydrogenase E2 component (dihydrolipoyllysine-residue acetyltransferase): Gferi_16640, Gferi_17220, Gferi_24895. Alternatively: 2 Reduced ferredoxin + Acetyl-CoA + CO2 + 2 H+ <=> 2 Oxidized ferredoxin + Pyruvate + CoA (R01196, EC 1.2.7.1, 1.2.7.11). Catalysed by pyruvate ferredoxin oxidoreductase alpha subunit: porA (Gferi_12280); pyruvate ferredoxin oxidoreductase beta subunit: Gferi_12275; pyruvate ferredoxin oxidoreductase delta subunit: Gferi_12285; pyruvate ferredoxin oxidoreductase gamma subunit: Gferi_12290; 2-oxoglutarate/2-oxoacid ferredoxin oxidoreductase subunit alpha: Gferi_00070, Gferi_09095, Gferi_18830; 2-oxoglutarate/2-oxoacid ferredoxin oxidoreductase subunit beta: Gferi_00065, Gferi_09100, Gferi_18835; pyruvate-ferredoxin/flavodoxin oxidoreductase: Gferi_13140, Gferi_25520. Alternatively: Pyruvate + CoA + Oxidized flavodoxin <=> Acetyl-CoA + CO2 + Reduced flavodoxin (R10866, EC 1.2.8.1). Catalysed by pyruvate-ferredoxin/flavodoxin oxidoreductase: Gferi_13140, Gferi_25520.
4) Enzyme N6-(dihydrolipoyl)lysine => Enzyme N6-(lipoyl)lysine. Enzyme N6-(dihydrolipoyl)lysine + NAD+ <=> Enzyme N6-(lipoyl)lysine + NADH + H+ (R07618, EC 1.8.1.4). Catalysed by dihydrolipoyl dehydrogenase: Gferi_06340, Gferi_09290, Gferi_16645, Gferi_17225, Gferi_24900.

Isoleucine biosynthesis, pyruvate => 2-oxobutanoate (module M00535, partly present):
1) Pyruvate => (R)-2-Methylmalate. Reaction R07399. No gene is listed for this step.
2) (R)-2-Methylmalate => 2-Methylmaleate. (R)-2-Methylmalate <=> 2-Methylmaleate + H2O (R03896, EC 4.2.1.35). Catalysed by 3-isopropylmalate/(R)-2-methylmalate dehydratase large subunit: Gferi_08470, Gferi_15735, Gferi_18205; 3-isopropylmalate/(R)-2-methylmalate dehydratase small subunit: Gferi_08465, Gferi_15740, Gferi_18210.
3) 2-Methylmaleate => D-erythro-3-Methylmalate. 2-Methylmaleate + H2O <=> D-erythro-3-Methylmalate (R03898, EC 4.2.1.35). Catalysed by 3-isopropylmalate/(R)-2-methylmalate dehydratase large subunit: Gferi_08470, Gferi_15735, Gferi_18205; 3-isopropylmalate/(R)-2-methylmalate dehydratase small subunit: Gferi_08465, Gferi_15740, Gferi_18210.
4) D-erythro-3-Methylmalate => 2-Oxobutanoate. 2-Oxobutanoate + CO2 + NADH + H+ <=> D-erythro-3-Methylmalate + NAD+ (R00994, EC 1.1.1.85). Catalysed by 3-isopropylmalate dehydrogenase: Gferi_15745.

Further reactions:
* L-Aspartate => 4-Phospho-L-aspartate. ATP + L-Aspartate <=> ADP + 4-Phospho-L-aspartate (R00480, EC 2.7.2.4). Catalysed by aspartate kinase: Gferi_00665, Gferi_14790, Gferi_16660, Gferi_25665.
* 4-Phospho-L-aspartate => L-Aspartate 4-semialdehyde. L-Aspartate 4-semialdehyde + Orthophosphate + NADP+ <=> 4-Phospho-L-aspartate + NADPH + H+ (R02291, EC 1.2.1.11). Catalysed by aspartate-semialdehyde dehydrogenase: Gferi_04230, Gferi_25670.
* Links 2-Oxoglutarate + L-Phenylalanine and L-Glutamate + Phenylpyruvate. L-Phenylalanine + 2-Oxoglutarate <=> Phenylpyruvate + L-Glutamate (R00694, EC 2.6.1.1). Catalysed by aspartate aminotransferase: Gferi_00605, Gferi_14120, Gferi_18525, Gferi_27285.
* Links 2-Oxoglutarate + L-Tyrosine and L-Glutamate + 3-(4-Hydroxyphenyl)pyruvate. L-Tyrosine + 2-Oxoglutarate <=> 3-(4-Hydroxyphenyl)pyruvate + L-Glutamate (R00734, EC 2.6.1.1). Catalysed by aspartate aminotransferase: Gferi_00605, Gferi_14120, Gferi_18525, Gferi_27285.
* 2-Oxoglutarate => Succinyl-CoA. 2 Reduced ferredoxin + Succinyl-CoA + CO2 + 2 H+ <=> 2 Oxidized ferredoxin + 2-Oxoglutarate + CoA (R01197, EC 1.2.7.11, 1.2.7.3). Catalysed by 2-oxoglutarate/2-oxoacid ferredoxin oxidoreductase subunit alpha: Gferi_00070, Gferi_09095, Gferi_18830; 2-oxoglutarate/2-oxoacid ferredoxin oxidoreductase subunit beta: Gferi_00065, Gferi_09100, Gferi_18835; 2-oxoglutarate ferredoxin oxidoreductase subunit delta: Gferi_00075, Gferi_18825; 2-oxoglutarate ferredoxin oxidoreductase subunit gamma: Gferi_00060, Gferi_18840, Gferi_27335.
* 2-Oxoglutarate => Succinyl-CoA. 2-Oxoglutarate + CoA + NAD+ <=> Succinyl-CoA + CO2 + NADH + H+ (R08549, EC 1.2.1.105). Catalysed by dihydrolipoyl dehydrogenase: Gferi_06340, Gferi_09290, Gferi_16645, Gferi_17225, Gferi_24900.
* 2-Oxoadipate => Glutaryl-CoA. 2-Oxoadipate + CoA + NAD+ <=> Glutaryl-CoA + CO2 + NADH + H+ (R01933, EC 1.2.1.-). Catalysed by dihydrolipoyl dehydrogenase: Gferi_06340, Gferi_09290, Gferi_16645, Gferi_17225, Gferi_24900.
* 2-Oxoadipate <=> L-2-Aminoadipate. L-2-Aminoadipate + 2-Oxoglutarate <=> 2-Oxoadipate + L-Glutamate (R01939, EC 2.6.1.39). Catalysed by 2-aminoadipate transaminase: Gferi_13610.
* 3-Methyl-2-oxobutanoic acid => 2-Methylpropanoyl-CoA. 3-Methyl-2-oxobutanoic acid + CoA + NAD+ <=> 2-Methylpropanoyl-CoA + CO2 + NADH + H+ (R01210, EC 1.2.1.25). Catalysed by dihydrolipoyl dehydrogenase: Gferi_06340, Gferi_09290, Gferi_16645, Gferi_17225, Gferi_24900.
* 2-Oxobutanoate => Propanoyl-CoA. 2 Oxidized ferredoxin + 2-Oxobutanoate + CoA <=> 2 Reduced ferredoxin + Propanoyl-CoA + CO2 + 2 H+ (R01199, EC 1.2.7.1). Catalysed by pyruvate ferredoxin oxidoreductase alpha subunit: porA; pyruvate ferredoxin oxidoreductase beta subunit: Gferi_12275; pyruvate ferredoxin oxidoreductase delta subunit: Gferi_12285; pyruvate ferredoxin oxidoreductase gamma subunit: Gferi_12290.
* 2-Oxobutanoate <=> (S)-2-Aminobutanoate. (S)-2-Aminobutanoate + 2-Oxoglutarate <=> 2-Oxobutanoate + L-Glutamate (R10991, EC 2.6.1.42). Catalysed by branched-chain amino acid aminotransferase: Gferi_07335, Gferi_20615, Gferi_25405.
* (S)-3-Methyl-2-oxopentanoic acid => (S)-2-Methylbutanoyl-CoA. (S)-3-Methyl-2-oxopentanoic acid + CoA + NAD+ <=> (S)-2-Methylbutanoyl-CoA + CO2 + NADH + H+ (R03171, EC 1.2.1.25). Catalysed by dihydrolipoyl dehydrogenase: Gferi_06340, Gferi_09290, Gferi_16645, Gferi_17225, Gferi_24900.
* Oxaloacetate <=> L-Aspartate. L-Aspartate + 2-Oxoglutarate <=> Oxaloacetate + L-Glutamate (R00355, EC 2.6.1.1). Catalysed by aspartate aminotransferase: Gferi_00605, Gferi_14120, Gferi_18525, Gferi_27285.
* alpha-Isopropylmalate => (2R,3S)-3-Isopropylmalate. (2R,3S)-3-Isopropylmalate <=> alpha-Isopropylmalate (R10170, EC 4.2.1.33). Catalysed by 3-isopropylmalate/(R)-2-methylmalate dehydratase large subunit: Gferi_08470, Gferi_15735, Gferi_18205; 3-isopropylmalate/(R)-2-methylmalate dehydratase small subunit: Gferi_08465, Gferi_15740, Gferi_18210.
* (2R,3S)-3-Isopropylmalate => 4-Methyl-2-oxopentanoate. (2R,3S)-3-Isopropylmalate + NAD+ <=> 4-Methyl-2-oxopentanoate + CO2 + NADH + H+ (R10052, EC 1.1.1.85). Catalysed by 3-isopropylmalate dehydrogenase: Gferi_15745.
* 4-Methyl-2-oxopentanoate <=> L-Leucine. L-Leucine + 2-Oxoglutarate <=> 4-Methyl-2-oxopentanoate + L-Glutamate (R01090, EC 2.6.1.42). Catalysed by branched-chain amino acid aminotransferase: Gferi_07335, Gferi_20615, Gferi_25405.
* 4-Methyl-2-oxopentanoate => 3-Methylbutanoyl-CoA. 4-Methyl-2-oxopentanoate + CoA + NAD+ <=> 3-Methylbutanoyl-CoA + CO2 + NADH + H+ (R01651, EC 1.2.1.25). Catalysed by dihydrolipoyl dehydrogenase: Gferi_06340, Gferi_09290, Gferi_16645, Gferi_17225, Gferi_24900.
* L-Alanine <=> Pyruvate. L-Alanine + Glyoxylate <=> Pyruvate + Glycine (R00369, EC 2.6.1.-). Catalysed by 2-aminoadipate transaminase: Gferi_13610.
* 2-(2'-Methylthio)ethylmalic acid <=> 3-(2'-Methylthio)ethylmalic acid (R08620, EC 4.2.1.170). Catalysed by 3-isopropylmalate/(R)-2-methylmalate dehydratase large subunit: Gferi_08470, Gferi_15735, Gferi_18205.
* Links 2-Oxo-5-methylthiopentanoic acid and Homomethionine. 2-Oxo-5-methylthiopentanoic acid + L-Amino acid <=> Homomethionine + 2-Oxo acid (R08622, EC 2.6.1.-). Catalysed by branched-chain amino acid aminotransferase: Gferi_07335, Gferi_20615, Gferi_25405.
* 2-(3'-Methylthio)propylmalic acid <=> 3-(3'-Methylthio)propylmalic acid (R08624, EC 4.2.1.170). Catalysed by 3-isopropylmalate/(R)-2-methylmalate dehydratase large subunit: Gferi_08470, Gferi_15735, Gferi_18205.
* Links 2-Oxo-6-methylthiohexanoic acid and Dihomomethionine. 2-Oxo-6-methylthiohexanoic acid + L-Amino acid <=> Dihomomethionine + 2-Oxo acid (R08626, EC 2.6.1.-). Catalysed by branched-chain amino acid aminotransferase: Gferi_07335, Gferi_20615, Gferi_25405.
* 2-(4'-Methylthio)butylmalic acid <=> 3-(4'-Methylthio)butylmalic acid (R08628, EC 4.2.1.170). Catalysed by 3-isopropylmalate/(R)-2-methylmalate dehydratase large subunit: Gferi_08470, Gferi_15735, Gferi_18205.
* 2-(5'-Methylthio)pentylmalic acid <=> 3-(5'-Methylthio)pentylmalic acid (R08634, EC 4.2.1.170). Catalysed by 3-isopropylmalate/(R)-2-methylmalate dehydratase large subunit: Gferi_08470, Gferi_15735, Gferi_18205.
* 2-(6'-Methylthio)hexylmalic acid <=> 3-(6'-Methylthio)hexylmalic acid (R08641, EC 4.2.1.170). Catalysed by 3-isopropylmalate/(R)-2-methylmalate dehydratase large subunit: Gferi_08470, Gferi_15735, Gferi_18205.
* 2-(7'-Methylthio)heptylmalic acid <=> 3-(7'-Methylthio)heptylmalic acid (R08645, EC 4.2.1.170). Catalysed by 3-isopropylmalate/(R)-2-methylmalate dehydratase large subunit: Gferi_08470, Gferi_15735, Gferi_18205.

Modules complete in this genome:
* Valine/isoleucine biosynthesis, pyruvate => valine / 2-oxobutanoate => isoleucine (M00019)
* Ornithine biosynthesis, glutamate => ornithine (M00028)
* Citrate cycle, first carbon oxidation, oxaloacetate => 2-oxoglutarate (M00010)
* Leucine biosynthesis, 2-oxoisovalerate => 2-oxoisocaproate (M00432)
* Pyruvate oxidation, pyruvate => acetyl-CoA (M00307)

Related pathways:
* Citrate cycle (TCA cycle); Arginine biosynthesis; Alanine, aspartate and glutamate metabolism; Glycine, serine and threonine metabolism; Cysteine and methionine metabolism; Valine, leucine and isoleucine biosynthesis; Lysine biosynthesis; Lysine degradation; Pyruvate metabolism; Propanoate metabolism; Methane metabolism
